Glycolysis / Gluconeogenesis in an organism or community that the file does not name
Subsystem of iECP_1309 (pascalaldo/bigg_models_data), a genome-scale metabolic model of an organism or community that the file does not name. It holds 22 reactions and 32 genes.
The model file names no subsystems; reactions are grouped by the subsystem or pathway that their identifiers have in BiGG, VMH, KEGG or MetaCyc, so a group may be only a fragment of its pathway.

1. enolase (ENO), EC 4.2.1.11
   D-Glycerate 2-phosphate <-> H2O + Phosphoenolpyruvate  (cytosol)
   Genes: ECP_2760

2. pyruvate kinase (PYK), EC 2.7.1.40
   ADP + H+ + Phosphoenolpyruvate -> ATP + Pyruvate  (cytosol)
   Genes: ECP_1798 or ECP_1623

3. pyruvate dehydrogenase (PDH), EC 1.2.1, 1.2.1.51, 1.2.4.1
   CoA + NAD+ + Pyruvate -> Acetyl-CoA + CO2 + NADH  (cytosol)
   Genes: ECP_0121 and ECP_0122 and ECP_0123

4. phosphoenolpyruvate synthase (PPS), EC 2.7.9.2
   ATP + H2O + Pyruvate -> AMP + 2 H+ + Phosphoenolpyruvate + Phosphate  (cytosol)
   Genes: ECP_1649

5. Glucose-1-phosphatase (G1PPpp), EC 3.1.3.10
   D-Glucose 1-phosphate + H2O -> D-Glucose + Phosphate  (periplasm)
   Genes: ECP_1001

6. phosphoglycerate mutase (PGM), EC 5.4.2.1, 5.4.2.11, 5.4.2.12
   D-Glycerate 2-phosphate <-> 3-Phospho-D-glycerate  (cytosol)
   Genes: ECP_3713 or ECP_4781 or ECP_0766

7. phosphoglycerate kinase (PGK), EC 2.7.2.3
   3-Phospho-D-glycerate + ATP <-> 3-Phospho-D-glyceroyl phosphate + ADP  (cytosol)
   Genes: ECP_2915

8. glyceraldehyde-3-phosphate dehydrogenase (GAPD), EC 1.2.1.12, 1.2.1.59
   Glyceraldehyde 3-phosphate + NAD+ + Phosphate <-> 3-Phospho-D-glyceroyl phosphate + H+ + NADH  (cytosol)
   Genes: ECP_1727

9. fructose 6-phosphate aldolase (F6PA), EC 4.1.2
   D-Fructose 6-phosphate <-> Dihydroxyacetone + Glyceraldehyde 3-phosphate  (cytosol)
   Genes: ECP_0838 or ECP_4160

10. fructose-bisphosphate aldolase (FBA), EC 4.1.2.13
   D-Fructose 1,6-bisphosphate <-> Dihydroxyacetone phosphate + Glyceraldehyde 3-phosphate  (cytosol)
   Genes: ECP_2135 or ECP_1721 or ECP_2914

11. triose-phosphate isomerase (TPI), EC 5.3.1.1
   Dihydroxyacetone phosphate <-> Glyceraldehyde 3-phosphate  (cytosol)
   Genes: ECP_4128

12. fructose-bisphosphatase (FBP), EC 3.1.3.11
   D-Fructose 1,6-bisphosphate + H2O -> D-Fructose 6-phosphate + Phosphate  (cytosol)
   Genes: ECP_4134 or ECP_4481 or ECP_2924

13. phosphofructokinase (PFK), EC 2.7.1.11
   ATP + D-Fructose 6-phosphate -> ADP + D-Fructose 1,6-bisphosphate + H+  (cytosol)
   Genes: ECP_4125 or ECP_1670

14. glucose-6-phosphate isomerase (PGI), EC 5.3.1.9
   D-Glucose 6-phosphate <-> D-Fructose 6-phosphate  (cytosol)
   Genes: ECP_4243

15. glucose-6-phosphate phosphatase (G6PP), EC 3.1.3.58, 3.1.3.9
   D-Glucose 6-phosphate + H2O -> D-Glucose + Phosphate  (cytosol)
   Genes: ECP_0835

16. hexokinase (D-glucose:ATP) (HEX1), EC 2.7.1.1, 2.7.1.2
   ATP + D-Glucose -> ADP + D-Glucose 6-phosphate + H+  (cytosol)
   Genes: ECP_2414

17. 1,4-alpha-glucan branching enzyme (glycogen -> bglycogen) (GLBRAN2), EC 2.4.1.18
   Glycogen -> branching glycogen  (cytosol)
   Genes: ECP_3526

18. glycogen phosphorylase (GLCP2), EC 2.4.1.1
   branching glycogen + Phosphate -> D-Glucose 1-phosphate  (cytosol)
   Genes: ECP_3503

19. glucose-1-phosphate adenylyltransferase (GLGC), EC 2.7.7.27
   ATP + D-Glucose 1-phosphate + H+ -> ADPglucose + Diphosphate  (cytosol)
   Genes: ECP_3524

20. glycogen synthase (ADPGlc) (GLCS1), EC 2.4.1.21
   ADPglucose -> ADP + Glycogen + H+  (cytosol)
   Genes: ECP_3523

21. glycogen phosphorylase (GLCP)
   Glycogen + Phosphate -> D-Glucose 1-phosphate  (cytosol)
   Genes: ECP_3503

22. glycogen debranching enzyme (bglycogen -> glycogen) (GLDBRAN2), EC 2.4.1.18
   branching glycogen -> Glycogen  (cytosol)
   Genes: ECP_3525

Genes: ECP_2760, ECP_0838, ECP_4160, ECP_2135, ECP_1721, ECP_2914, ECP_4134, ECP_4481, ECP_2924, ECP_1001, ECP_0835, ECP_1727, ECP_3526, ECP_3503, ECP_3523, ECP_3525, ECP_3524, ECP_2414, ECP_0121, ECP_0122, ECP_0123, ECP_4125, ECP_1670, ECP_4243, ECP_2915, ECP_3713, ECP_4781, ECP_0766, ECP_1649, ECP_1798, ECP_1623, ECP_4128